Anaplerotic Reactions in an organism or community that the file does not name
Subsystem of SRR9206140.asm1 (Gibbons-Lab/2021_microbiome_course_data), a genome-scale metabolic model of an organism or community that the file does not name. It holds 5 reactions and 5 genes.
The model file names no subsystems; reactions are grouped by the subsystem or pathway that their identifiers have in BiGG, VMH, KEGG or MetaCyc, so a group may be only a fragment of its pathway.

1. Malic enzyme (NAD), EC 1.1.1.38, 1.1.1.39
   L-Malate + Nicotinamide adenine dinucleotide => CO2 + Nicotinamide adenine dinucleotide - reduced + Pyruvate  (cytosol)
   Genes: k141_53_92

2. Malic enzyme (NADP), EC 1.1.1.40
   L-Malate + Nicotinamide adenine dinucleotide phosphate => CO2 + Nicotinamide adenine dinucleotide phosphate - reduced + Pyruvate  (cytosol)
   Genes: k141_53_92

3. Inorganic diphosphatase, EC 3.6.1.1
   H2O + Diphosphate => H+ + 2 Phosphate  (cytosol)
   Genes: k141_107_15 or k141_13_1 or k141_83_85

4. Inorganic triphosphatase, EC 3.6.1.25
   H2O + Inorganic triphosphate => H+ + Phosphate + Diphosphate  (cytosol)
   Genes: k141_107_15

5. Phosphoenolpyruvate carboxykinase, EC 4.1.1.49
   ATP + Oxaloacetate => ADP + CO2 + Phosphoenolpyruvate  (cytosol)
   Genes: k141_87_13

Genes: k141_53_92, k141_107_15, k141_13_1, k141_83_85, k141_87_13